1308.0 (lanl/friendlyNets): Folate biosynthesis
Organism: Streptococcus thermophilus
13 reactions and 10 genes.
The model file names no subsystems; reactions are grouped by the subsystem or pathway that their identifiers have in BiGG, VMH, KEGG or MetaCyc, so a group may be only a fragment of its pathway.

- Dihydroneopterin ⇌ Glycolaldehyde + 6-hydroxymethyl dihydropterin in the cytosol. 2-amino-4-hydroxy-6-(D-erythro-1,2,3-trihydroxypropyl)-7,8-dihydropteridine glycolaldehyde-lyase (EC 4.1.2.25), encoded by QYK21037.1.
- ATP + 6-hydroxymethyl dihydropterin → AMP + H+ + 2-Amino-4-hydroxy-6-hydroxymethyl-7-8-dihydropteridinediphosphate in the cytosol. ATP:2-amino-4-hydroxy-6-hydroxymethyl-7,8-dihydropteridine 6'-pyrophosphotransferase (EC 2.7.6.3), encoded by QYK21036.1.
- ABEE + 2-Amino-4-hydroxy-6-hydroxymethyl-7-8-dihydropteridinediphosphate → PPi + H+ + Dihydropteroate in the cytosol. 2-amino-4-hydroxy-6-hydroxymethyl-7,8-dihydropteridine-diphosphate:4-aminobenzoate 2-amino-4-hydroxydihydropteridine-6-methenyltransferase (EC 2.5.1.15), encoded by QYK21039.1 or QYK21036.1.
- ABEE + 6-hydroxymethyl dihydropterin ⇌ H2O + Dihydropteroate in the cytosol. 2-amino-4-hydroxy-6-hydroxymethyl-7,8-dihydropteridine:4-aminobenzoate 2-amino-4-hydroxydihydropteridine-6-methenyltransferase (EC 2.5.1.15), encoded by QYK21039.1 or QYK21036.1.
- ATP + L-Glutamate + Dihydropteroate → ADP + Phosphate + H+ + Dihydrofolate in the cytosol. 7,8-dihydropteroate:L-glutamate ligase (ADP-forming) (EC 6.3.2.12, 6.3.2.17), encoded by (QYK21042.1 or QYK21714.1) and (QYK21042.1 or QYK21714.1).
- L-Glutamine + Chorismate ⇌ L-Glutamate + ADC in the cytosol. chorismate:L-glutamine aminotransferase (EC 2.6.1.85), encoded by QYK22013.1 or QYK21083.1.
- ATP + L-Glutamate + Tetrahydrofolate → THF-L-glutamate + ADP + Phosphate + H+ in the cytosol. Tetrahydrofolate:L-glutamate gamma-ligase (ADP-forming) (EC 6.3.2.17), encoded by QYK21042.1 or QYK21714.1.
- ADC → Pyruvate + H+ + ABEE in the cytosol. 4-amino-4-deoxychorismate pyruvate-lyase (EC 4.1.3.38), encoded by QYK22013.1.
- H2O + GTP → Formamidopyrimidine nucleoside triphosphate in the cytosol. GTP 8,9-hydrolase (EC 3.5.4.16), encoded by QYK21040.1.
- Formamidopyrimidine nucleoside triphosphate + H2O ⇌ Formate + 2,5-Diaminopyrimidine nucleoside triphosphate + H+ in the cytosol. formamidopyrimidine nucleoside triphosphate amidohydrolase (EC 3.5.4.16), encoded by QYK21040.1.
- 2,5-Diaminopyrimidine nucleoside triphosphate ⇌ 2,5-Diamino-6-(5'-triphosphoryl-3',4'-trihydroxy-2'-oxopentyl)- amino-4-oxopyrimidine in the cytosol. 2,5-Diaminopyrimidine nucleoside triphosphate mutase (EC 3.5.4.16), encoded by QYK21040.1.
- 2,5-Diamino-6-(5'-triphosphoryl-3',4'-trihydroxy-2'-oxopentyl)- amino-4-oxopyrimidine → 7,8-Dihydroneopterin 3'-triphosphate + H2O in the cytosol. 2-Amino-4-hydroxy-6-(erythro-1,2,3-trihydroxypropyl) dihydropteridine triphosphate hydrolase (EC 3.5.4.16), encoded by QYK20829.1 or QYK21040.1.
- Base Q + 2 NADP ⇌ 7-Cyano-7-deazaguanine + 2 NADPH + 3 H+ in the cytosol. 7-aminomethyl-7-carbaguanine:NADP+ oxidoreductase (EC 1.7.1.13), encoded by QYK22053.1.